AGORA2 Staphylococcus aureus subsp aureus MRSA177: ROS detoxification
Organism: Staphylococcus aureus subsp aureus MRSA177
3 reactions and 8 genes.

1. Superoxide Dismutase (SPODM), EC 1.15.1.1
   2 H+ + 2 superoxide -> Hydrogen peroxide + O2  (cytosol)
   Genes: (HMPREF9529_RS06685 or HMPREF9529_RS15310) or (HMPREF9529_RS06685 or HMPREF9529_RS15310)
   KEGG R00275; MetaNetX MNXR104498

2. hydrogen peroxide reductase (thioredoxin) (THIORDXi), EC 1.11.1.7
   Hydrogen peroxide + Reduced thioredoxin -> 2 H2O + Oxidized thioredoxin  (cytosol)
   Genes: HMPREF9529_RS14275 or HMPREF9529_RS10435 or HMPREF9529_RS11655 or HMPREF9529_RS04605 or HMPREF9529_RS17385
   MetaNetX MNXR84323

3. Hydrogen-Peroxide:Hydrogen-Peroxide Oxidoreductase Ec:1.11.1.6 (r0010)
   2 Hydrogen peroxide -> 2 H2O + O2  (cytosol)
   Genes: HMPREF9529_RS07375
   MetaNetX MNXR1045

Genes: HMPREF9529_RS06685, HMPREF9529_RS15310, HMPREF9529_RS14275, HMPREF9529_RS10435, HMPREF9529_RS11655, HMPREF9529_RS04605, HMPREF9529_RS17385, HMPREF9529_RS07375